Path2Models BMID000000141222: Fatty acid degradation
Organism: Geobacillus sp. (strain Y412MC61)
31 reactions and 44 genes.
The model assigns no subsystems; reactions are grouped by the KEGG pathway of their KEGG reaction, so a group may be only a fragment of its pathway. Arrows are two-way because the pipeline did not curate directions.

1. (S)-3-Hydroxybutanoyl-CoA hydro-lyase (MNXR1863_i), EC 4.2.1.-, 4.2.1.116, 4.2.1.17, 4.2.1.55
   H2O + crotonoyl-CoA(4-) ⇌ (S)-3-hydroxybutanoyl-CoA(4-)  (intracellular)
   Genes: GYMC61_0829 or GYMC61_2280 or MetaCyc_GI3L_789_MONOMER or MetaCyc_GI3L_881_MONOMER or MetaCyc_GI3L_1972_MONOMER or MetaCyc_GI3L_2374_MONOMER or MetaCyc_GI3L_2538_MONOMER or MetaCyc_GI3L_2614_MONOMER or MetaCyc_GI3L_2856_MONOMER or MetaCyc_GI3L_2935_MONOMER or MetaCyc_GI3L_2969_MONOMER or MetaCyc_GI3L_2970_MONOMER

2. (S)-3-Hydroxybutanoyl-CoA:NAD+ oxidoreductase (MNXR2899_i), EC 1.1.1.157, 1.1.1.211, 1.1.1.35
   H(+) + NADH(2-) + acetoacetyl-CoA(4-) ⇌ (S)-3-hydroxybutanoyl-CoA(4-) + NAD(+)  (intracellular)
   Genes: GYMC61_3088 or GYMC61_2109 or GYMC61_2279 or GYMC61_2861 or GYMC61_3452

3. (S)-hydroxyhexanoyl-CoA:NAD+ oxidoreductase (MNXR2901_i), EC 1.1.1.211, 1.1.1.35
   H(+) + NADH(2-) + 3-oxohexanoyl-CoA ⇌ (S)-3-hydroxyhexanoyl-CoA + NAD(+)  (intracellular)
   Genes: GYMC61_3088

4. (S)-Hydroxyhexanoyl-CoA hydro-lyase (MNXR1866_i), EC 4.2.1.-, 4.2.1.17, 4.2.1.74
   H2O + trans-hex-2-enoyl-CoA ⇌ (S)-3-hydroxyhexanoyl-CoA  (intracellular)
   Genes: GYMC61_0829

5. (S)-hydroxyoctanoyl-CoA:NAD+ oxidoreductase (MNXR2902_i), EC 1.1.1.211, 1.1.1.35
   H(+) + NADH(2-) + 3-oxooctanoyl-CoA ⇌ (S)-3-hydroxyoctanoyl-CoA + NAD(+)  (intracellular)
   Genes: GYMC61_3088

6. (S)-Hydroxyoctanoyl-CoA hydro-lyase (MNXR1867_i), EC 4.2.1.17, 4.2.1.74
   H2O + trans-oct-2-enoyl-CoA ⇌ (S)-3-hydroxyoctanoyl-CoA  (intracellular)
   Genes: GYMC61_0829

7. (S)-hydroxydecanoyl-CoA:NAD+ oxidoreductase (MNXR2903_i), EC 1.1.1.211, 1.1.1.35
   H(+) + NADH(2-) + 3-oxodecanoyl-CoA ⇌ (S)-3-hydroxydecanoyl-CoA + NAD(+)  (intracellular)
   Genes: GYMC61_3088

8. (S)-Hydroxydecanoyl-CoA hydro-lyase (MNXR1868_i), EC 4.2.1.17, 4.2.1.74
   H2O + trans-dec-2-enoyl-CoA ⇌ (S)-3-hydroxydecanoyl-CoA  (intracellular)
   Genes: GYMC61_0829 or MetaCyc_GI3L_789_MONOMER or MetaCyc_GI3L_881_MONOMER or MetaCyc_GI3L_1972_MONOMER or MetaCyc_GI3L_2374_MONOMER or MetaCyc_GI3L_2538_MONOMER or MetaCyc_GI3L_2614_MONOMER or MetaCyc_GI3L_2856_MONOMER or MetaCyc_GI3L_2935_MONOMER or MetaCyc_GI3L_2969_MONOMER or MetaCyc_GI3L_2970_MONOMER

9. (S)-3-hydroxydodecanoyl-CoA:NAD+ oxidoreductase (MNXR2904_i), EC 1.1.1.211, 1.1.1.35
   H(+) + NADH(2-) + 3-oxolauroyl-CoA ⇌ (S)-3-hydroxylauroyl-CoA + NAD(+)  (intracellular)
   Genes: GYMC61_3088

10. (S)-3-Hydroxydodecanoyl-CoA hydro-lyase (MNXR1869_i), EC 4.2.1.17, 4.2.1.74
   H2O + trans-dodec-2-enoyl-CoA(4-) ⇌ (S)-3-hydroxylauroyl-CoA  (intracellular)
   Genes: GYMC61_0829

11. primary_alcohol:NAD+ oxidoreductase (MNXR5765_i), EC 1.1.1.1, 1.1.1.71
   H(+) + NADH(2-) + aldehyde ⇌ NAD(+) + a primary alcohol  (intracellular)
   Genes: GYMC61_0742

12. (S)-3-Hydroxytetradecanoyl-CoA:NAD+ oxidoreductase (MNXR2905_i), EC 1.1.1.211, 1.1.1.35
   H(+) + NADH(2-) + 3-oxotetradecanoyl-CoA ⇌ (S)-3-hydroxytetradecanoyl-CoA + NAD(+)  (intracellular)
   Genes: GYMC61_3088

13. (S)-3-Hydroxytetradecanoyl-CoA hydro-lyase (MNXR1870_i), EC 4.2.1.17, 4.2.1.74
   H2O + trans-tetradec-2-enoyl-CoA ⇌ (S)-3-hydroxytetradecanoyl-CoA  (intracellular)
   Genes: GYMC61_0829

14. Aldehyde:NAD+ oxidoreductase (MNXR5569_i), EC 1.2.1.3, 1.2.1.5
   H2O + aldehyde + NAD(+) ⇌ 2 H(+) + NADH(2-) + fatty acid anion  (intracellular)
   Genes: GYMC61_1054 or GYMC61_1253 or GYMC61_2307 or GYMC61_3296 or MetaCyc_GI3L_1107_MONOMER or MetaCyc_GI3L_1321_MONOMER or MetaCyc_GI3L_2401_MONOMER or MetaCyc_GI3L_2858_MONOMER or MetaCyc_GI3L_2943_MONOMER or MetaCyc_GI3L_2968_MONOMER or MetaCyc_GI3L_3413_MONOMER

15. (S)-3-Hydroxyhexadecanoyl-CoA:NAD+ oxidoreductase (MNXR2906_i), EC 1.1.1.211, 1.1.1.35
   H(+) + NADH(2-) + 3-oxopalmitoyl-CoA(4-) ⇌ NAD(+) + (S)-3-hydroxypalmitoyl-CoA  (intracellular)
   Genes: GYMC61_3088

16. (S)-3-Hydroxyhexadecanoyl-CoA hydro-lyase (MNXR1871_i), EC 4.2.1.17, 4.2.1.74
   H2O + (E)-hexadec-2-enoyl-CoA ⇌ (S)-3-hydroxypalmitoyl-CoA  (intracellular)
   Genes: GYMC61_0829

17. Butanoyl-CoA:oxygen 2-oxidoreductase (MNXR54960_i), EC 1.3.3.6, 1.3.8.1, 1.3.8.7, 1.3.99.-, 1.3.99.2, 1.3.99.3
   H(+) + crotonoyl-CoA(4-) + FADH2 ⇌ H(+) + butanoyl-CoA + FAD  (intracellular)
   Genes: GYMC61_0736 or GYMC61_1801

18. butanoyl-CoA:acetyl-CoA C-butanoyltransferase (MNXR343_i), EC 2.3.1.155, 2.3.1.16, 2.3.1.9
   CoA + 3-oxohexanoyl-CoA ⇌ acetyl-CoA(4-) + butanoyl-CoA  (intracellular)
   Genes: GYMC61_2110 or GYMC61_2284 or GYMC61_2498 or GYMC61_3453 or GYMC61_3087

19. Hexanoyl-CoA:acetyl-CoA C-acyltransferase (MNXR344_i), EC 2.3.1.155, 2.3.1.16, 2.3.1.9
   CoA + 3-oxooctanoyl-CoA ⇌ acetyl-CoA(4-) + hexanoyl-CoA  (intracellular)
   Genes: GYMC61_3087

20. Octanoyl-CoA:acetyl-CoA C-acyltransferase (MNXR345_i), EC 2.3.1.155, 2.3.1.16, 2.3.1.9
   CoA + 3-oxodecanoyl-CoA ⇌ acetyl-CoA(4-) + octanoyl-CoA(4-)  (intracellular)
   Genes: GYMC61_3087

21. Decanoyl-CoA:acetyl-CoA C-acyltransferase (MNXR346_i), EC 2.3.1.155, 2.3.1.16, 2.3.1.9
   CoA + 3-oxolauroyl-CoA ⇌ acetyl-CoA(4-) + decanoyl-CoA  (intracellular)
   Genes: GYMC61_3087

22. Lauroyl-CoA:acetyl-CoA C-acyltransferase (MNXR347_i), EC 2.3.1.155, 2.3.1.16, 2.3.1.9
   CoA + 3-oxotetradecanoyl-CoA ⇌ acetyl-CoA(4-) + lauroyl-CoA(4-)  (intracellular)
   Genes: GYMC61_3087

23. myristoyl-CoA:acetylCoA C-myristoyltransferase (MNXR348_i), EC 2.3.1.155, 2.3.1.16, 2.3.1.9
   CoA + 3-oxopalmitoyl-CoA(4-) ⇌ acetyl-CoA(4-) + myristoyl-CoA(4-)  (intracellular)
   Genes: GYMC61_3087

24. Acetyl-CoA:acetyl-CoA C-acetyltransferase (MNXR341_i), EC 2.3.1.16, 2.3.1.9
   CoA + acetoacetyl-CoA(4-) ⇌ 2 acetyl-CoA(4-)  (intracellular)
   Genes: GYMC61_2110 or GYMC61_2284 or GYMC61_2498 or GYMC61_3453

25. Tetradecanoyl-CoA:(acceptor) 2,3-oxidoreductase (MNXR54965_i), EC 1.3.3.6, 1.3.8.7, 1.3.8.8, 1.3.8.9, 1.3.99.-, 1.3.99.13, 1.3.99.3
   H(+) + myristoyl-CoA(4-) + FAD ⇌ H(+) + FADH2 + trans-tetradec-2-enoyl-CoA  (intracellular)
   Genes: GYMC61_0736 or GYMC61_1801

26. Lauroyl-CoA:(acceptor) 2,3-oxidoreductase (MNXR54964_i), EC 1.3.3.6, 1.3.8.7, 1.3.8.8, 1.3.99.-, 1.3.99.13, 1.3.99.3
   H(+) + lauroyl-CoA(4-) + FAD ⇌ H(+) + FADH2 + trans-dodec-2-enoyl-CoA(4-)  (intracellular)
   Genes: GYMC61_0736 or GYMC61_1801

27. Decanoyl-CoA:(acceptor) 2,3-oxidoreductase (MNXR54963_i), EC 1.3.3.6, 1.3.8.7, 1.3.8.8, 1.3.99.-, 1.3.99.13, 1.3.99.3
   H(+) + FADH2 + trans-dec-2-enoyl-CoA ⇌ H(+) + decanoyl-CoA + FAD  (intracellular)
   Genes: GYMC61_0736 or GYMC61_1801

28. Octanoyl-CoA:oxygen 2-oxidoreductase (MNXR54962_i), EC 1.3.3.6, 1.3.8.7, 1.3.8.8, 1.3.99.-, 1.3.99.13, 1.3.99.3
   H(+) + octanoyl-CoA(4-) + FAD ⇌ H(+) + FADH2 + trans-oct-2-enoyl-CoA  (intracellular)
   Genes: GYMC61_0736 or GYMC61_1801

29. Hexanoyl-CoA:(acceptor) 2,3-oxidoreductase (MNXR54961_i), EC 1.3.3.6, 1.3.8.1, 1.3.8.7, 1.3.8.8, 1.3.99.-, 1.3.99.13, 1.3.99.2, 1.3.99.3
   H(+) + FADH2 + trans-hex-2-enoyl-CoA ⇌ H(+) + hexanoyl-CoA + FAD  (intracellular)
   Genes: GYMC61_0736 or GYMC61_1801

30. Palmitoyl-CoA:oxygen 2-oxidoreductase (MNXR54966_i), EC 1.3.3.6, 1.3.8.7, 1.3.8.8, 1.3.8.9, 1.3.99.-, 1.3.99.13, 1.3.99.3
   H(+) + palmitoyl-CoA + FAD ⇌ H(+) + FADH2 + (E)-hexadec-2-enoyl-CoA  (intracellular)
   Genes: GYMC61_0736 or GYMC61_1801

31. Palmitate:CoA ligase (AMP-forming) (MNXR2003_i), EC 6.2.1.12, 6.2.1.3
   diphosphate(3-) + AMP + palmitoyl-CoA ⇌ palmitate + CoA + ATP  (intracellular)
   Genes: GYMC61_0734 or GYMC61_0827 or GYMC61_1472 or GYMC61_1803 or GYMC61_2975 or MetaCyc_GI3L_1564_MONOMER or MetaCyc_GI3L_2198_MONOMER or MetaCyc_GI3L_2435_MONOMER

Genes: GYMC61_3088, GYMC61_2109, GYMC61_2279, GYMC61_2861, GYMC61_3452, GYMC61_0829, GYMC61_2280, MetaCyc_GI3L_789_MONOMER, MetaCyc_GI3L_881_MONOMER, MetaCyc_GI3L_1972_MONOMER, MetaCyc_GI3L_2374_MONOMER, MetaCyc_GI3L_2538_MONOMER, MetaCyc_GI3L_2614_MONOMER, MetaCyc_GI3L_2856_MONOMER, MetaCyc_GI3L_2935_MONOMER, MetaCyc_GI3L_2969_MONOMER, MetaCyc_GI3L_2970_MONOMER, GYMC61_0736, GYMC61_1801, GYMC61_2110, GYMC61_2284, GYMC61_2498, GYMC61_3453, GYMC61_3087, GYMC61_0742, GYMC61_1054, GYMC61_1253, GYMC61_2307, GYMC61_3296, MetaCyc_GI3L_1107_MONOMER, MetaCyc_GI3L_1321_MONOMER, MetaCyc_GI3L_2401_MONOMER, MetaCyc_GI3L_2858_MONOMER, MetaCyc_GI3L_2943_MONOMER, MetaCyc_GI3L_2968_MONOMER, MetaCyc_GI3L_3413_MONOMER, GYMC61_0734, GYMC61_0827, GYMC61_1472, GYMC61_1803, GYMC61_2975, MetaCyc_GI3L_1564_MONOMER, MetaCyc_GI3L_2198_MONOMER, MetaCyc_GI3L_2435_MONOMER